Carbon fixation in photosynthetic organisms in Citrobacter portucalensis
Subsystem of 1639133.19 (emmamglass/ProbioticsAndWomensHealth), a genome-scale metabolic model of Citrobacter portucalensis. It holds 3 reactions and 12 genes.
The model file names no subsystems; reactions are grouped by the subsystem or pathway that their identifiers have in BiGG, VMH, KEGG or MetaCyc, so a group may be only a fragment of its pathway.
Gene identifiers with a prefix, such as cyo:CD187_01805, appear to be sequence matches in KEGG and can belong to other species.

reaction | equation | compartment | EC | gene rule | PMID
rxn38263_c: 5-phosphoribulose kinase | ATP + D-Ribulose5-phosphate <=> D-Ribulose 1,5-bisphosphate + ADP + H+ | cytosol | 2.7.1.19 | cyo:CD187_01805 | -
rxn31366_c: Transketolase, Putative | D-fructose-6-phosphate + Glyceraldehyde3-phosphate <=> D-Xylulose5-phosphate + D-Erythrose4-phosphate | cytosol | 2.2.1.1 | cpot:FOB25_04865 or apv:Apar_0129 or cpot:FOB25_15585 or cpot:FOB25_04860 or cpot:FOB25_18145 | -
rxn31868_c: Sedoheptulose 1,7-Bisphosphate D-Glyceraldehyde-3-Phosphate-Lyase | D-Erythrose4-phosphate + Glycerone-phosphate <=> Sedoheptulose 1,7-bisphosphate | cytosol | 4.1.2.-, 4.1.2.13 | hor:Hore_18020 or cbra:A6J81_21440 or cyo:CD187_22140 or cyo:CD187_00410 or cyo:CD187_08615 or cpot:FOB25_11815 | -

Genes: hor:Hore_18020, cbra:A6J81_21440, cyo:CD187_22140, cyo:CD187_00410, cyo:CD187_08615, cpot:FOB25_11815, cyo:CD187_01805, cpot:FOB25_04865, apv:Apar_0129, cpot:FOB25_15585, cpot:FOB25_04860, cpot:FOB25_18145